Butanoate metabolism in Spirosoma linguale (strain ATCC 33905 / DSM 74 / LMG 10896)
Subsystem of Path2Models BMID000000141230, a genome-scale metabolic model of Spirosoma linguale (strain ATCC 33905 / DSM 74 / LMG 10896). It holds 21 reactions and 30 genes.
The model assigns no subsystems; reactions are grouped by the KEGG pathway of their KEGG reaction, so a group may be only a fragment of its pathway. Arrows are two-way because the pipeline did not curate directions.

reaction | equation | compartment | EC | gene rule | PMID
MNXR54960_i: Butanoyl-CoA:oxygen 2-oxidoreductase | H(+) + crotonoyl-CoA(4-) + FADH2 <=> H(+) + butanoyl-CoA + FAD | intracellular | 1.3.3.6, 1.3.8.1, 1.3.8.7, 1.3.99.-, 1.3.99.2, 1.3.99.3 | Slin_1076 | -
MNXR410_i: Butanoyl-CoA:(acceptor) 2,3-oxidoreductase | H(+) + NADH(2-) + crotonoyl-CoA(4-) <=> butanoyl-CoA + NAD(+) | intracellular | 1.3.1.44, 1.3.8.1, 1.3.99.2 | Slin_1076 | -
MNXR980_i: Butanoyl-CoA:acetate CoA-transferase | acetyl-CoA(4-) + butyrate <=> butanoyl-CoA + acetate | intracellular | 2.8.3.8 | MetaCyc_GHKB_1903_MONOMER | -
MNXR6304_i: butanal:NADP+ oxidoreductase (CoA-acylating) | H(+) + butanoyl-CoA + NADPH <=> butanal + CoA + NADP(+) | intracellular | 1.2.1.10, 1.2.1.57 | - | -
MNXR5472_i: R03545 | H(+) + butanal + NADPH <=> butan-1-ol + NADP(+) | intracellular | 1.1.1.- | - | -
MNXR15352_i: R03544 | H(+) + NADH(2-) + butanal <=> butan-1-ol + NAD(+) | intracellular | 1.1.1.- | - | -
MNXR2899_i: (S)-3-Hydroxybutanoyl-CoA:NAD+ oxidoreductase | H(+) + NADH(2-) + acetoacetyl-CoA(4-) <=> (S)-3-hydroxybutanoyl-CoA(4-) + NAD(+) | intracellular | 1.1.1.157, 1.1.1.211, 1.1.1.35 | Slin_4424 or Slin_6109 or Slin_0070 or Slin_0612 | -
MNXR1863_i: (S)-3-Hydroxybutanoyl-CoA hydro-lyase | H2O + crotonoyl-CoA(4-) <=> (S)-3-hydroxybutanoyl-CoA(4-) | intracellular | 4.2.1.-, 4.2.1.116, 4.2.1.17, 4.2.1.55 | Slin_1507 or Slin_6109 or MetaCyc_GHKB_630_MONOMER or MetaCyc_GHKB_1513_MONOMER or MetaCyc_GHKB_1567_MONOMER or MetaCyc_GHKB_4419_MONOMER | -
MNXR6494_i: (S)-3-Hydroxybutanoyl-CoA 3-epimerase | (R)-3-hydroxybutanoyl-CoA(4-) <=> (S)-3-hydroxybutanoyl-CoA(4-) | intracellular | 5.1.2.3 | Slin_6109 | -
MNXR5688_i: (S)-3-Hydroxybutanoyl-CoA:NADP+ oxidoreductase | H(+) + acetoacetyl-CoA(4-) + NADPH <=> (S)-3-hydroxybutanoyl-CoA(4-) + NADP(+) | intracellular | 1.1.1.157, 1.1.1.35 | Slin_0070 or Slin_0612 or Slin_4424 or Slin_6109 | -
MNXR4910_i: Succinate-semialdehyde:NADP+ oxidoreductase | 2 H(+) + succinate(2-) + NADPH <=> 4-oxobutanoate + H2O + NADP(+) | intracellular | 1.2.1.16, 1.2.1.79 | Slin_4408 | -
MNXR4909_i: Succinate-semialdehyde:NAD+ oxidoreductase | 2 H(+) + NADH(2-) + succinate(2-) <=> 4-oxobutanoate + H2O + NAD(+) | intracellular | 1.2.1.16, 1.2.1.24 | Slin_4408 | -
MNXR154_i: (3R)-3-Hydroxybutanoyl-CoA hydro-lyase | H2O + crotonoyl-CoA(4-) <=> (R)-3-hydroxybutanoyl-CoA(4-) | intracellular | 1.1.1.36, 4.2.1.55 | - | -
MNXR341_i: Acetyl-CoA:acetyl-CoA C-acetyltransferase | CoA + acetoacetyl-CoA(4-) <=> 2 acetyl-CoA(4-) | intracellular | 2.3.1.16, 2.3.1.9 | Slin_2669 or Slin_6110 | -
MNXR2984_i: (S)-3-hydroxy-3-methylglutaryl-CoA acetoacetate-lyase (acetyl-CoA-forming) | acetoacetate + acetyl-CoA(4-) <=> (3S)-3-hydroxy-3-methylglutaryl-CoA(5-) | intracellular | 4.1.3.4 | Slin_3023 or MetaCyc_GHKB_3046_MONOMER | -
MNXR4175_i: Acetyl-CoA:formate C-acetyltransferase | CoA + pyruvate <=> acetyl-CoA(4-) + formate | intracellular | 1.97.1.4, 2.3.1.54 | Slin_0529 or Slin_5165 or Slin_5509 or Slin_5752 or Slin_6035 | -
MNXR56605_i: pyruvate:ferredoxin 2-oxidoreductase (CoA-acetylating) | H(+) + CO(2) + reduced ferredoxin + acetyl-CoA(4-) <=> CoA + oxidized ferredoxin + pyruvate | intracellular | 1.2.7.-, 1.2.7.1 | Slin_0529 or Slin_5165 or Slin_5509 or Slin_5752 or Slin_6035 | -
MNXR392_i: pyruvate:pyruvate acetaldehydetransferase (decarboxylating) | H(+) + 2 pyruvate <=> CO(2) + 2-acetyllactate | intracellular | 2.2.1.6, 4.1.3.18 | Slin_5913 or Slin_5914 or MetaCyc_GHKB_5967_MONOMER or MetaCyc_GHKB_5968_MONOMER | -
MNXR3946_i: succinyl-CoA:acetoacetate CoA-transferase | acetoacetate + succinyl-CoA(5-) <=> acetoacetyl-CoA(4-) + succinate(2-) | intracellular | 2.8.3.5 | Slin_1533 | -
MNXR302_i: Acetoacetate:CoA ligase (AMP-forming) | diphosphate(3-) + acetoacetyl-CoA(4-) + AMP <=> CoA + acetoacetate + ATP | intracellular | 6.2.1.16 | Slin_4421 | -
MNXR35686_i: Succinate:ubiquinone oxidoreductase | succinate(2-) + Ubiquinone <=> Ubiquinol + fumarate(2-) | intracellular | 1.3.5.1 | Slin_5009 or Slin_5010 or Slin_5011 | -

Genes: Slin_1076, Slin_4424, Slin_6109, Slin_0070, Slin_0612, Slin_1507, MetaCyc_GHKB_630_MONOMER, MetaCyc_GHKB_1513_MONOMER, MetaCyc_GHKB_1567_MONOMER, MetaCyc_GHKB_4419_MONOMER, Slin_2669, Slin_6110, Slin_3023, MetaCyc_GHKB_3046_MONOMER, Slin_1533, Slin_4408, Slin_5913, Slin_5914, MetaCyc_GHKB_5967_MONOMER, MetaCyc_GHKB_5968_MONOMER, Slin_4421, Slin_0529, Slin_5165, Slin_5509, Slin_5752, Slin_6035, Slin_5009, Slin_5010, Slin_5011, MetaCyc_GHKB_1903_MONOMER